sample_data (opencobra/cobratoolbox): Folate Metabolism
Organism: an organism or community that the file does not name
4 reactions and 2 genes.

1. Methylenetetrahydrofolate dehydrogenase (NADP) (MTHFD), EC 1.5.1.5
   5,10-Methylenetetrahydrofolate + Nicotinamide adenine dinucleotide phosphate ⇌ 5,10-Methenyltetrahydrofolate + Nicotinamide adenine dinucleotide phosphate - reduced  (cytosol)
   Genes: Mthfd1.1

2. Methenyltetrahydrofolate cyclohydrolase (MTHFC), EC 1.5.1.15, 3.5.4.9
   H2O + 5,10-Methenyltetrahydrofolate ⇌ 10-Formyltetrahydrofolate + H+  (cytosol)
   Genes: Mthfd1.1

3. 10-formyltetrahydrofolate:NADP+ oxidoreductase (FTHFDH), EC 1.5.1.6
   10-Formyltetrahydrofolate + H2O + Nicotinamide adenine dinucleotide phosphate → CO2 + H+ + Nicotinamide adenine dinucleotide phosphate - reduced + 5,6,7,8-Tetrahydrofolate  (cytosol)
   Genes: Fthfdh.1

4. FTHFL
   ATP + Formate + 5,6,7,8-Tetrahydrofolate → 10-Formyltetrahydrofolate + ADP + Phosphate  (cytosol)
   Genes: Mthfd1.1

Genes: Fthfdh.1, Mthfd1.1